One subsystem of 1840518.6 (emmamglass/bacterialvaginosis_interactions), a genome-scale metabolic model of Gardnerella sp. 30-4: 4 reactions and 1 gene.
The model file names no subsystems; reactions are grouped by the subsystem or pathway that their identifiers have in BiGG, VMH, KEGG or MetaCyc, so a group may be only a fragment of its pathway.
Identifiers like vir:X953_15095 are KEGG genes, often of other species, which seem to stand in for this genome's matching genes.

- Sulfatide + H2O <-> Cerebroside + Sulfate + H+ in the cytosol. Sulfatide sulfohydrolase (EC 3.1.6.1, 3.1.6.8), encoded by vir:X953_15095.
- L-Serine + H+ + Palmitoyl-CoA <-> 3-Dehydrosphinganine + CoA + CO2 in the cytosol. 3-oxosphinganine synthetase (EC 2.3.1.50), no gene assigned.
- Sphinganine + NADP <-> NADPH + H+ + 3-Dehydrosphinganine in the cytosol. Sphinganine:NADP+ 3-oxidoreductase (EC 1.1.1.102), no gene assigned.
- Sphinganine + ATP <-> Sphinganine 1-phosphate + ADP + H+ in the cytosol. ATP:sphinganine 1-phosphotransferase (EC 2.7.1.91), no gene assigned.

Subsystem: Sphingolipid metabolism